Fatty acid elongation in Lacticaseibacillus rhamnosus
Subsystem of Lactobacillus rhamnosus strain 944_LRHA (Tjmoutinho/Lactobacillus), a genome-scale metabolic model of Lacticaseibacillus rhamnosus. It holds 6 reactions and 1 gene.
The model file names no subsystems; reactions are grouped by the subsystem or pathway that their identifiers have in BiGG, VMH, KEGG or MetaCyc, so a group may be only a fragment of its pathway.

1. Hexanoyl-CoA:acetyl-CoA C-acyltransferase (rxn03248_c), EC 2.3.1.16
   Acetyl-CoA + Hexanoyl-CoA ⇌ CoA + 3-Oxooctanoyl-CoA  (cytosol)
   Genes: 47715__SBML_DOTuSBML_DOT__peg_._1167

2. Octanoyl-CoA:acetyl-CoA C-acyltransferase (rxn02680_c), EC 2.3.1.16
   Acetyl-CoA + Octanoyl-CoA ⇌ CoA + 3-Oxodecanoyl-CoA  (cytosol)
   Genes: 47715__SBML_DOTuSBML_DOT__peg_._1167

3. myristoyl-CoA:acetylCoA C-myristoyltransferase (rxn02804_c), EC 2.3.1.155, 2.3.1.16
   Acetyl-CoA + Myristoyl-CoA ⇌ CoA + 3-Oxopalmitoyl-CoA  (cytosol)
   Genes: 47715__SBML_DOTuSBML_DOT__peg_._1167

4. Decanoyl-CoA:acetyl-CoA C-acyltransferase (rxn03243_c), EC 2.3.1.16
   Acetyl-CoA + Decanoyl-CoA ⇌ CoA + 3-Oxododecanoyl-CoA  (cytosol)
   Genes: 47715__SBML_DOTuSBML_DOT__peg_._1167

5. butanoyl-CoA:acetyl-CoA C-butanoyltransferase (rxn00874_c), EC 2.3.1.16, 2.3.1.9
   Acetyl-CoA + Butyryl-CoA ⇌ CoA + 3-Oxohexanoyl-CoA  (cytosol)
   Genes: 47715__SBML_DOTuSBML_DOT__peg_._1167 or 47715__SBML_DOTuSBML_DOT__peg_._1167

6. Lauroyl-CoA:acetyl-CoA C-acyltransferase (rxn06510_c), EC 2.3.1.16
   Acetyl-CoA + Lauroyl-CoA ⇌ CoA + 3-Oxotetradecanoyl-CoA  (cytosol)
   Genes: 47715__SBML_DOTuSBML_DOT__peg_._1167